blankName (QuantitativeBiology/ai-hackathon-humangem): Transport reactions (part 20 of 21)
Organism: Homo sapiens
4157 reactions and 563 genes.

3831. Water And Glycerol Transport by Aqp (MAR09890)
   glycerol [extracellular] + H2O [extracellular] ⇌ glycerol [cytosol] + H2O [cytosol]
   Genes: AQP9 or AQP10 or AQP7 or AQP3

3832. MAR00446
   glycerol [cytosol] ⇌ glycerol [mitochondria]
   Evidence: PMID 9124577
   Rhea 29678, 29675; MetaNetX MNXR100343

3833. MAR00469
   ATP [cytosol] + H2O [cytosol] + PE-LD pool [cytosol] → ADP [cytosol] + H+ [cytosol] + PE-LD pool [extracellular] + Pi [cytosol]
   Evidence: PMID 12663868, 16622704, 17404808

3834. Phosphatidylethanolamine Flippase (MAR01594), EC 3.6.3.1
   ATP [cytosol] + H2O [cytosol] + PE-LD pool [extracellular] → ADP [cytosol] + H+ [cytosol] + PE-LD pool [cytosol] + Pi [cytosol]
   Genes: ABCB4 or ATP8A1 or ATP10A
   Evidence: PMID 10198212, 10856717, 11353404
   MetaNetX MNXR102477

3835. MAR08528
   PE-LD pool [cytosol] ⇌ PE-LD pool [mitochondria]
   MetaNetX MNXR102505

3836. MAR08527
   PE-LD pool [cytosol] ⇌ PE-LD pool [Golgi apparatus]
   MetaNetX MNXR102505

3837. Phosphatidylethanolamine Flippase (MAR01596), EC 3.6.3.1
   ATP [cytosol] + H2O [cytosol] + PE-LD pool [cytosol] → ADP [cytosol] + H+ [cytosol] + PE-LD pool [mitochondria] + Pi [cytosol]
   Genes: ATP8A1 or ATP10A
   Evidence: PMID 10198212, 10856717, 11353404
   MetaNetX MNXR102479

3838. Phosphatidylethanolamine Transport (MAR01601), EC 2.3.1.12
   PE-LD pool [extracellular] ⇌ PE-LD pool [cytosol]
   Evidence: PMID 11591435, 12814641, 15599942, 1679347, 7487879, 8188243
   MetaNetX MNXR102505

3839. MAR01086
   leukotriene E4 [cytosol] ⇌ leukotriene E4 [extracellular]
   Genes: SLC22A10
   Evidence: PMID 12883891, 12856180, 11023036, 1554704, 18021224, 4553030, 793184, 8725559, 8781017, 12739169

3840. MAR01910
   ATP [endoplasmic reticulum] + cholesterol [endoplasmic reticulum] + H2O [endoplasmic reticulum] → ADP [endoplasmic reticulum] + cholesterol [cytosol] + H+ [endoplasmic reticulum] + Pi [endoplasmic reticulum]
   Evidence: PMID 15209530
   Rhea 39052, 39051; MetaNetX MNXR96713

3841. MAR01911
   ATP [cytosol] + cholesterol [cytosol] + H2O [cytosol] → ADP [cytosol] + cholesterol [extracellular] + H+ [cytosol] + Pi [cytosol]
   Genes: (ABCG5 and ABCG8) or ABCA1 or ABCG1
   Evidence: PMID 12663868, 16622704, 17404808
   Rhea 39052, 39051; MetaNetX MNXR96713

3842. 3'-phosphoadenylyl-sulfate:cholesterol sulfotransferase (MAR01919), EC 2.8.2.2
   cholesterol + PAPS → cholesterol-sulfate + H+ + PAP  (cytosol)
   Genes: SULT2B1 or SULT1A3
   KEGG R08977; MetaNetX MNXR112464

3843. MAR07949
   cholesterol-sulfate [cytosol] ⇌ cholesterol-sulfate [endoplasmic reticulum]

3844. Transport of Cholesterol Sulfate, Extracellular Space, within Lipoproteins (MAR11888)
   cholesterol-sulfate [cytosol] → cholesterol-sulfate [extracellular]
   Evidence: PMID 10998465

3845. MAR01915
   cholesterol [cytosol] ⇌ cholesterol [mitochondria]
   Rhea 39750, 39747

3846. MAR05046
   cholesterol [lysosome] ⇌ cholesterol [mitochondria]
   Genes: STARD3
   Rhea 39750, 39747; MetaNetX MNXR96700

3847. Cholesterol Intracellular Transport (MAR00123)
   cholesterol [endoplasmic reticulum] ⇌ cholesterol [mitochondria]
   Evidence: PMID 12370263, 12770731
   Rhea 39750, 39747; MetaNetX MNXR96700

3848. MAR01917
   cholesterol [cytosol] ⇌ cholesterol [lysosome]
   Genes: HDLBP or NPC1
   Rhea 39750, 39747; MetaNetX MNXR96700

3849. MAR05045
   cholesterol [lysosome] ⇌ cholesterol [endoplasmic reticulum]
   Rhea 39750, 39747

3850. MAR01530
   cholesterol [cytosol] ⇌ cholesterol [endoplasmic reticulum]
   Rhea 39750, 39747

3851. ATP-Binding Cassette (ABC) Tcdb:3.A.1.204.5 (MAR02221)
   ATP [endoplasmic reticulum] + cholesterol [endoplasmic reticulum] + H2O [endoplasmic reticulum] → ADP [endoplasmic reticulum] + cholesterol [extracellular] + H+ [endoplasmic reticulum] + Pi [endoplasmic reticulum]
   Genes: ABCG5 and ABCG8
   Evidence: PMID 15209530
   Rhea 39052, 39051; MetaNetX MNXR96713

3852. MAR01916
   cholesterol [cytosol] ⇌ cholesterol [Golgi apparatus]
   Genes: HDLBP or NPC1
   Rhea 39750, 39747

3853. MAR08661
   ATP [cytosol] + cholesterol [Golgi apparatus] + H2O [cytosol] → ADP [cytosol] + cholesterol [cytosol] + H+ [cytosol] + Pi [cytosol]
   Genes: ABCA1
   Rhea 39052, 39051; MetaNetX MNXR96717

3854. MAR04321
   fructose [cytosol] ⇌ fructose [extracellular]
   Genes: SLC2A9 or SLC2A11 or SLC2A8 or SLC2A5 or SLC2A2 or SLC2A7
   Evidence: PMID 12750891
   MetaNetX MNXR99663

3855. MAR08872
   fructose [extracellular] + Na+ [extracellular] → fructose [cytosol] + Na+ [cytosol]
   Genes: SLC5A9
   MetaNetX MNXR99667

3856. MAR04861
   inositol [cytosol] ⇌ inositol [extracellular]
   Genes: SLC2A13
   Evidence: PMID 10785372, 1313850, 1992775, 3085711, 7822436, 8240303
   Rhea 60367, 60364; MetaNetX MNXR100841

3857. MAR08911
   inositol [extracellular] + Na+ [extracellular] → inositol [cytosol] + Na+ [cytosol]
   Genes: SLC5A3
   MetaNetX MNXR100840

3858. MAR04860
   inositol [cytosol] → inositol [endoplasmic reticulum]
   Evidence: PMID 10785372, 1313850, 1992775, 3085711, 7822436, 8240303
   MetaNetX MNXR100848

3859. MAR08912
   inositol [extracellular] + 2 Na+ [extracellular] → inositol [cytosol] + 2 Na+ [cytosol]
   Genes: SLC5A11 or SLC5A3
   MetaNetX MNXR100847

3860. MAR09611
   H+ [extracellular] + inositol [extracellular] → H+ [cytosol] + inositol [cytosol]
   Genes: SLC2A13

3861. MAR04958
   ribose [cytosol] ⇌ ribose [extracellular]
   Evidence: PMID 15234337
   MetaNetX MNXR104036

3862. Ribose Transport in via Proton Symporter (MAR01707)
   H+ [extracellular] + ribose [extracellular] → H+ [cytosol] + ribose [cytosol]
   Evidence: PMID 15234337
   MetaNetX MNXR104037

3863. MAR04983
   Na+ [extracellular] + thymidine [extracellular] → Na+ [cytosol] + thymidine [cytosol]
   Genes: SLC28A1
   Evidence: PMID 12856181, 10772724
   MetaNetX MNXR104819

3864. MAR05034
   thymidine [cytosol] ⇌ thymidine [extracellular]
   Genes: SLC29A1 or SLC29A2
   Evidence: PMID 12838422, 12006583, 14747464, 16595656, 17187757, 17279066, 7479738
   MetaNetX MNXR104821

3865. MAR06356
   2 Na+ [extracellular] + thymidine [extracellular] → 2 Na+ [cytosol] + thymidine [cytosol]
   Genes: SLC28A3
   Evidence: PMID 12856181
   MetaNetX MNXR104820

3866. MAR05033
   thymidine [cytosol] ⇌ thymidine [mitochondria]
   Genes: SLC29A1
   Evidence: PMID 12838422, 12006583, 14747464, 16595656, 17187757, 17279066, 7479738
   MetaNetX MNXR104821

3867. MAR07726
   thymidine [cytosol] ⇌ thymidine [lysosome]
   Genes: SLC29A3
   MetaNetX MNXR104821

3868. Thymidine Transport in via Proton Symport Reversible (MAR11417)
   H+ [extracellular] + thymidine [extracellular] ⇌ H+ [cytosol] + thymidine [cytosol]
   Genes: SLC28A3
   Rhea 29958, 29955; MetaNetX MNXR104818

3869. MAR04989
   nicotinate [cytosol] ⇌ nicotinate [extracellular]
   Evidence: PMID 17928533
   MetaNetX MNXR101808

3870. Transport of Nicotinate (MAR07154)
   H+ [extracellular] + nicotinate [extracellular] → H+ [cytosol] + nicotinate [cytosol]
   Genes: SLC22A13
   Evidence: PMID 18411268, 15728713
   MetaNetX MNXR101858

3871. Nicotinate Transport by Smct1 (MAR09896)
   Na+ [extracellular] + nicotinate [extracellular] ⇌ Na+ [cytosol] + nicotinate [cytosol]
   Genes: SLC5A8

3872. MAR04992
   creatine [cytosol] ⇌ creatine [extracellular]
   Genes: SLC6A8
   Evidence: PMID 11165387, 12110547, 12145274, 15918910, 3896131, 9386672
   MetaNetX MNXR96886

3873. MAR08429
   creatine [extracellular] + 2 Na+ [extracellular] → creatine [cytosol] + 2 Na+ [cytosol]
   Genes: SLC6A8
   MetaNetX MNXR96886

3874. MAR08428
   creatine [cytosol] → creatine [mitochondria]
   MetaNetX MNXR96892

3875. MAR04999
   histamine [cytosol] ⇌ histamine [extracellular]
   Genes: SLC22A2 or SLC22A3 or SLC22A1
   Evidence: PMID 12883891
   MetaNetX MNXR100641

3876. S-Adenosyl-L-Methionine:Histamine N-Tele-Methyltransferase, Extracellular (MAR11777)
   histamine + SAM → H+ + SAH + N-methylhistamine  (extracellular)
   Genes: HNMT
   Evidence: PMID 12358773

3877. MAR05003
   cytidine [cytosol] ⇌ cytidine [extracellular]
   Genes: SLC29A1 or SLC29A2
   Evidence: PMID 12838422, 12006583, 14747464, 16595656, 17187757, 17279066, 7479738
   MetaNetX MNXR97043

3878. MAR05038
   cytidine [extracellular] + Na+ [extracellular] → cytidine [cytosol] + Na+ [cytosol]
   Genes: SLC28A1
   Evidence: PMID 12856181, 10772724
   MetaNetX MNXR97045

3879. MAR07723
   cytidine [cytosol] ⇌ cytidine [mitochondria]
   Genes: SLC29A1
   MetaNetX MNXR97043

3880. MAR08447
   cytidine [cytosol] ⇌ cytidine [nucleus]
   MetaNetX MNXR97047

3881. MAR07722
   cytidine [cytosol] ⇌ cytidine [lysosome]
   Genes: SLC29A3
   MetaNetX MNXR97043

3882. Cytidine Transport in via Proton Symport, Reversible (MAR11397)
   cytidine [extracellular] + H+ [extracellular] ⇌ cytidine [cytosol] + H+ [cytosol]
   Genes: SLC28A3
   Rhea 29986, 29983; MetaNetX MNXR97044

3883. MAR06361
   cytidine [extracellular] + 2 Na+ [extracellular] → cytidine [cytosol] + 2 Na+ [cytosol]
   Genes: SLC28A3
   Evidence: PMID 12856181
   MetaNetX MNXR97046

3884. MAR05008
   deoxyuridine [cytosol] ⇌ deoxyuridine [extracellular]
   Genes: SLC29A1 or SLC29A2
   Evidence: PMID 12838422, 12006583, 14747464, 16595656, 17187757, 17279066, 7479738
   MetaNetX MNXR97819

3885. MAR06352
   deoxyuridine [extracellular] + Na+ [extracellular] → deoxyuridine [cytosol] + Na+ [cytosol]
   Genes: SLC28A2 or SLC28A1 or SLC28A3
   Evidence: PMID 12856181, 10772724
   MetaNetX MNXR106295

3886. MAR08868
   deoxyuridine [cytosol] ⇌ deoxyuridine [nucleus]
   MetaNetX MNXR97822

3887. MAR06362
   deoxyuridine [extracellular] + 2 Na+ [extracellular] → deoxyuridine [cytosol] + 2 Na+ [cytosol]
   Genes: SLC28A3
   Evidence: PMID 12856181

3888. MAR05013
   spermine [cytosol] ⇌ spermine [extracellular]
   Genes: SLC22A1
   Evidence: PMID 1526979

3889. Spermine Transport via Proton Antiport (MAR11317)
   H+ [cytosol] + spermine [extracellular] ⇌ H+ [extracellular] + spermine [cytosol]
   Evidence: PMID 21749716
   MetaNetX MNXR104501

3890. MAR06928
   spermine [cytosol] ⇌ spermine [peroxisome]

3891. MAR05021
   ascorbate [extracellular] + Na+ [extracellular] → ascorbate [cytosol] + Na+ [cytosol]
   Genes: SLC23A2 or SLC23A1
   Evidence: PMID 14977409
   MetaNetX MNXR96049

3892. MAR08618
   ascorbate [cytosol] ⇌ ascorbate [extracellular]
   MetaNetX MNXR96048

3893. MAR06275
   ascorbate [extracellular] + 2 Na+ [extracellular] → ascorbate [cytosol] + 2 Na+ [cytosol]
   Genes: SLC23A2 or SLC23A1
   Evidence: PMID 12845532
   MetaNetX MNXR96050

3894. Transport of L-Ascorbate by Svct1 Or Svct2 Transporter (MAR06864)
   ascorbate [extracellular] + ATP [cytosol] + H2O [cytosol] + 2 Na+ [extracellular] → ADP [cytosol] + ascorbate [cytosol] + H+ [cytosol] + 2 Na+ [cytosol] + Pi [cytosol]
   Genes: SLC23A2 or SLC23A1
   Evidence: PMID 18094143, 11396616, 17222174
   MetaNetX MNXR96046
   Note: https://doi.org/10.1258/000456306775141713 chapter 19, page 395-398

3895. MAR05035
   uridine [cytosol] ⇌ uridine [extracellular]
   Genes: SLC29A1 or SLC29A2
   Evidence: PMID 12838422, 12006583, 14747464, 16595656, 17187757, 17279066, 7479738
   MetaNetX MNXR105165

3896. MAR06351
   Na+ [extracellular] + uridine [extracellular] → Na+ [cytosol] + uridine [cytosol]
   Genes: SLC28A2 or SLC28A1
   Evidence: PMID 12856181, 10772724
   MetaNetX MNXR105167

3897. MAR07719
   uridine [cytosol] ⇌ uridine [mitochondria]
   Genes: SLC29A1
   MetaNetX MNXR105165

3898. MAR08862
   uridine [cytosol] ⇌ uridine [nucleus]
   MetaNetX MNXR105165

3899. MAR07718
   uridine [cytosol] ⇌ uridine [lysosome]
   Genes: SLC29A3
   MetaNetX MNXR105165

3900. Uridine Transport in via Proton Symport Reversible (MAR11418)
   H+ [extracellular] + uridine [extracellular] ⇌ H+ [cytosol] + uridine [cytosol]
   Genes: SLC28A3
   Rhea 29954, 29951; MetaNetX MNXR105166

3901. MAR06358
   2 Na+ [extracellular] + uridine [extracellular] → 2 Na+ [cytosol] + uridine [cytosol]
   Genes: SLC28A3
   Evidence: PMID 12856181
   MetaNetX MNXR105168

3902. MAR05039
   deoxyadenosine [extracellular] + Na+ [extracellular] → deoxyadenosine [cytosol] + Na+ [cytosol]
   Genes: SLC28A1
   Evidence: PMID 12856181, 10772724
   MetaNetX MNXR105433

3903. MAR06367
   deoxyadenosine [cytosol] ⇌ deoxyadenosine [extracellular]
   Genes: SLC29A1 or SLC29A2
   Evidence: PMID 12838422, 12006583, 14747464, 16595656, 17187757, 17279066, 7479738
   MetaNetX MNXR97081

3904. MAR06363
   deoxyadenosine [extracellular] + 2 Na+ [extracellular] → deoxyadenosine [cytosol] + 2 Na+ [cytosol]
   Genes: SLC28A3
   Evidence: PMID 12856181

3905. MAR05040
   deoxycytidine [extracellular] + Na+ [extracellular] → deoxycytidine [cytosol] + Na+ [cytosol]
   Genes: SLC28A1
   Evidence: PMID 12856181, 10772724
   MetaNetX MNXR105434

3906. MAR06368
   deoxycytidine [cytosol] ⇌ deoxycytidine [extracellular]
   Genes: SLC29A1 or SLC29A2
   Evidence: PMID 12838422, 12006583, 14747464, 16595656, 17187757, 17279066, 7479738
   MetaNetX MNXR97208

3907. MAR06364
   deoxycytidine [extracellular] + 2 Na+ [extracellular] → deoxycytidine [cytosol] + 2 Na+ [cytosol]
   Genes: SLC28A3
   Evidence: PMID 12856181

3908. MAR08475
   deoxycytidine [cytosol] ⇌ deoxycytidine [mitochondria]
   Genes: SLC29A1 or SLC29A2
   Evidence: PMID 12838422, 12006583, 14747464, 16595656, 17187757, 17279066, 7479738

3909. MAR08476
   deoxycytidine [cytosol] ⇌ deoxycytidine [nucleus]
   Genes: SLC29A1 or SLC29A2
   Evidence: PMID 12838422, 12006583, 14747464, 16595656, 17187757, 17279066, 7479738

3910. MAR05041
   deoxyguanosine [extracellular] + Na+ [extracellular] → deoxyguanosine [cytosol] + Na+ [cytosol]
   Genes: SLC28A2
   Evidence: PMID 12856181, 10772724
   MetaNetX MNXR105435

3911. MAR06366
   deoxyguanosine [cytosol] ⇌ deoxyguanosine [extracellular]
   Genes: SLC29A1 or SLC29A2
   Evidence: PMID 12838422, 12006583, 14747464, 16595656, 17187757, 17279066, 7479738
   MetaNetX MNXR97324

3912. MAR06359
   deoxyguanosine [extracellular] + 2 Na+ [extracellular] → deoxyguanosine [cytosol] + 2 Na+ [cytosol]
   Genes: SLC28A3
   Evidence: PMID 12856181

3913. MAR04997
   deoxyguanosine [cytosol] → deoxyguanosine [mitochondria]
   Genes: SLC29A1 or SLC29A2
   Evidence: PMID 12006583, 16595656, 17187757, 3566277
   MetaNetX MNXR97324

3914. MAR05987
   Fe2+ [extracellular] + H+ [extracellular] → Fe2+ [cytosol] + H+ [cytosol]
   Genes: SLC11A1 or SLC11A2 or SLC40A1
   Evidence: PMID 14530970
   Rhea 29581, 29579; MetaNetX MNXR99505

3915. MAR09197
   Fe2+ [cytosol] → Fe2+ [extracellular]
   Genes: SLC40A1
   Rhea 28487, 28486

3916. MAR05420
   Fe2+ [cytosol] → Fe2+ [mitochondria]
   Genes: SLC25A37 or SLC25A28
   MetaNetX MNXR99501

3917. Transport of Iron (Fe2+), Mitochondrial (MAR01046)
   Fe2+ [cytosol] + H+ [inner mitochondria] → Fe2+ [mitochondria] + H+ [mitochondria]
   Evidence: PMID 10383398, 12755454
   MetaNetX MNXR99501

3918. MAR05989
   H+ [extracellular] + zinc [extracellular] → H+ [cytosol] + zinc [cytosol]
   Genes: SLC7A6 or SLC39A14 or SLC11A2 or SLC39A8 or SLC39A5 or SLC39A6 or SLC39A3 or SLC39A1 or SLC39A4 or SLC39A2 or SLC39A10
   Evidence: PMID 14530970
   MetaNetX MNXR105981

3919. MAR06370
   zinc [cytosol] → zinc [extracellular]
   Genes: SLC30A1
   Evidence: PMID 12748859
   MetaNetX MNXR105280

3920. MAR09199
   zinc [cytosol] → zinc [Golgi apparatus]
   Genes: SLC30A6 or SLC30A7

3921. MAR09200
   zinc [cytosol] ⇌ zinc [endoplasmic reticulum]
   Genes: SLC39A7

3922. MAR06059
   H+ [extracellular] + thiamin [extracellular] → H+ [cytosol] + thiamin [cytosol]
   Genes: SLC19A2 or SLC19A3
   Evidence: PMID 14770311
   MetaNetX MNXR104829

3923. Thiamine Transport in via Proton Symport, Mitochondrial (MAR01791), EC 2.3.1.21
   thiamin [cytosol] + H+ [inner mitochondria] → H+ [mitochondria] + thiamin [mitochondria]
   Evidence: PMID 12014993
   MetaNetX MNXR104828

3924. Transport of Thiamine (MAR07592)
   ATP [cytosol] + H2O [cytosol] + thiamin [cytosol] → ADP [cytosol] + H+ [cytosol] + Pi [cytosol] + thiamin [extracellular]
   Evidence: PMID 10964259, 8254515
   MetaNetX MNXR104816
   Note: https://doi.org/10.1258/000456306775141713 chapter 11, page 275

3925. Thiamine Transprot (Passive - Red Blood Cell) (MAR11320)
   thiamin [extracellular] ⇌ thiamin [cytosol]
   Evidence: PMID 21749716
   MetaNetX MNXR104831

3926. Thiamine Transport in via Proton Antiport (MAR11433)
   H+ [cytosol] + thiamin [extracellular] ⇌ H+ [extracellular] + thiamin [cytosol]
   Genes: SLC19A2 or SLC19A3
   MetaNetX MNXR104829

3927. MAR06241
   noradrenaline [cytosol] ⇌ noradrenaline [extracellular]
   Genes: SLC22A2 or SLC22A3 or SLC29A4 or SLC22A1
   Evidence: PMID 12883891
   MetaNetX MNXR102019

3928. MAR06242
   2 Na+ [extracellular] + noradrenaline [extracellular] → 2 Na+ [cytosol] + noradrenaline [cytosol]
   Genes: SLC6A2 or SLC6A3

3929. MAR07637
   2 ATP [cytosol] + 2 H2O [cytosol] + 3 noradrenaline [cytosol] → 2 ADP [cytosol] + 2 H+ [cytosol] + 3 noradrenaline [extracellular] + 2 Pi [cytosol]
   Genes: SLC18A1 or SLC18A2
   MetaNetX MNXR102017

3930. MAR09615
   Na+ [extracellular] + noradrenaline [extracellular] → Na+ [cytosol] + noradrenaline [cytosol]
   Genes: SLC6A2 or SLC6A3

3931. Secretion of Noradrenaline  via Secretory Vesicle (ATP Driven) (MAR01555), EC 2.7.7.18
   ATP [cytosol] + H2O [cytosol] + noradrenaline [cytosol] → ADP [cytosol] + H+ [cytosol] + noradrenaline [extracellular] + Pi [cytosol]
   Genes: SLC18A1 or SLC18A2
   Evidence: PMID 12827358, 15383652
   MetaNetX MNXR102017

3932. MAR06243
   serotonin [cytosol] ⇌ serotonin [extracellular]
   Genes: SLC22A2 or SLC22A3 or SLC29A4 or SLC22A1
   Evidence: PMID 12883891
   MetaNetX MNXR104538

3933. MAR06244
   2 K+ [cytosol] + 2 Na+ [extracellular] + serotonin [extracellular] → 2 K+ [extracellular] + 2 Na+ [cytosol] + serotonin [cytosol]
   Genes: SLC6A4

3934. Serotonin Transport by Ent4 (MAR09905)
   H+ [extracellular] + serotonin [extracellular] ⇌ H+ [cytosol] + serotonin [cytosol]
   Genes: SLC29A4

3935. MAR09612
   Na+ [extracellular] + serotonin [extracellular] → Na+ [cytosol] + serotonin [cytosol]

3936. MAR06251
   LTD4 [cytosol] ⇌ LTD4 [extracellular]
   Evidence: PMID 12883891, 12856180, 11023036, 1554704, 18021224, 4553030, 793184, 8725559, 8781017, 12739169

3937. MAR06253
   thromboxane B2 [cytosol] ⇌ thromboxane B2 [extracellular]
   Genes: SLC22A10
   Evidence: PMID 12883891, 12856180, 11023036, 1554704, 18021224, 4553030, 793184, 8725559, 8781017, 12739169
   Rhea 50995, 50992; MetaNetX MNXR106236

3938. MAR06254
   leukotriene A4 [cytosol] ⇌ leukotriene A4 [extracellular]
   Genes: SLC22A10
   Evidence: PMID 12883891, 12856180, 11023036, 1554704, 18021224, 4553030, 793184, 8725559, 8781017, 12739169

3939. MAR06255
   leukotriene B4 [cytosol] ⇌ leukotriene B4 [extracellular]
   Genes: SLC22A10
   Evidence: PMID 12883891, 12856180, 11023036, 1554704, 18021224, 4553030, 793184, 8725559, 8781017, 12739169

3940. MAR06256
   leukotriene F4 [cytosol] ⇌ leukotriene F4 [extracellular]
   Genes: SLC22A10
   Evidence: PMID 12883891, 12856180, 11023036, 1554704, 18021224, 4553030, 793184, 8725559, 8781017, 12739169

3941. MAR06257
   reverse triiodthyronine [cytosol] ⇌ reverse triiodthyronine [extracellular]
   Genes: SLCO4A1 or SLCO1B1 or SLCO1C1
   Evidence: PMID 12883891, 12856180, 11023036, 1554704, 18021224, 4553030, 793184, 8725559, 8781017, 12739169
   MetaNetX MNXR106237

3942. MAR06259
   prostaglandin A1 [cytosol] ⇌ prostaglandin A1 [extracellular]
   Genes: SLC22A10
   Evidence: PMID 12883891, 12856180, 11023036, 1554704, 18021224, 4553030, 793184, 8725559, 8781017, 12739169
   MetaNetX MNXR106238

3943. MAR06261
   prostaglandin B1 [cytosol] ⇌ prostaglandin B1 [extracellular]
   Genes: SLC22A10
   Evidence: PMID 12883891, 12856180, 11023036, 1554704, 18021224, 4553030, 793184, 8725559, 8781017, 12739169
   MetaNetX MNXR106240

3944. MAR06262
   prostaglandin B2 [cytosol] ⇌ prostaglandin B2 [extracellular]
   Genes: SLC22A10
   Evidence: PMID 12883891, 12856180, 11023036, 1554704, 18021224, 4553030, 793184, 8725559, 8781017, 12739169
   MetaNetX MNXR106241

3945. MAR06263
   prostaglandin C1 [cytosol] ⇌ prostaglandin C1 [extracellular]
   Genes: SLC22A10
   Evidence: PMID 12883891, 12856180, 11023036, 1554704, 18021224, 4553030, 793184, 8725559, 8781017, 12739169
   MetaNetX MNXR106242

3946. MAR06264
   prostaglandin C2 [cytosol] ⇌ prostaglandin C2 [extracellular]
   Genes: SLC22A10
   Evidence: PMID 12883891, 12856180, 11023036, 1554704, 18021224, 4553030, 793184, 8725559, 8781017, 12739169
   MetaNetX MNXR106243

3947. MAR06265
   prostaglandin D1 [cytosol] ⇌ prostaglandin D1 [extracellular]
   Genes: SLC22A10
   Evidence: PMID 12883891, 12856180, 11023036, 1554704, 18021224, 4553030, 793184, 8725559, 8781017, 12739169
   MetaNetX MNXR106244

3948. MAR06354
   deoxyinosine [extracellular] + Na+ [extracellular] → deoxyinosine [cytosol] + Na+ [cytosol]
   Genes: SLC28A2 or SLC28A3
   Evidence: PMID 12856181, 10772724
   MetaNetX MNXR106296

3949. MAR06369
   deoxyinosine [cytosol] → deoxyinosine [extracellular]
   Genes: SLC29A1 or SLC29A2
   Evidence: PMID 12838422, 12006583, 14747464, 16595656, 17187757, 17279066, 7479738
   MetaNetX MNXR97466

3950. MAR06365
   deoxyinosine [extracellular] + 2 Na+ [extracellular] → deoxyinosine [cytosol] + 2 Na+ [cytosol]
   Genes: SLC28A3
   Evidence: PMID 12856181

3951. MAR06392
   ATP [cytosol] + H2O [cytosol] + sulfotaurolithocholate [cytosol] → ADP [cytosol] + H+ [cytosol] + Pi [cytosol] + sulfotaurolithocholate [extracellular]
   Genes: ABCC1
   Evidence: PMID 17404808
   MetaNetX MNXR106316

3952. MAR09621
   Na+ [extracellular] + sulfotaurolithocholate [extracellular] → Na+ [cytosol] + sulfotaurolithocholate [cytosol]
   Genes: SLC10A6

3953. MAR06991
   nitrite [cytosol] ⇌ nitrite [extracellular]
   Rhea 28986, 28983

3954. Nitrite Dioxide Transport, Assumed Diffusion (MAR12088)
   H+ [extracellular] + nitrite [extracellular] ⇌ H+ [cytosol] + nitrite [cytosol]
   Rhea 28982, 28979; MetaNetX MNXR101984

3955. MAR07633
   2 ATP [cytosol] + 2 H2O [cytosol] + 3 histamine [cytosol] → 2 ADP [cytosol] + 2 H+ [cytosol] + 3 histamine [extracellular] + 2 Pi [cytosol]
   Genes: SLC18A1 or SLC18A2
   MetaNetX MNXR100640

3956. MAR07639
   D-aspartate [extracellular] + H+ [extracellular] + K+ [cytosol] + 3 Na+ [extracellular] → D-aspartate [cytosol] + H+ [cytosol] + K+ [extracellular] + 3 Na+ [cytosol]
   Genes: SLC1A3 or SLC1A6 or SLC1A1 or SLC1A2 or SLC1A7
   MetaNetX MNXR96082

3957. MAR07640
   D-aspartate [cytosol] ⇌ D-aspartate [peroxisome]
   MetaNetX MNXR96081

3958. D-Aspartate Transport, Extracellular (MAR07809)
   D-aspartate [cytosol] ⇌ D-aspartate [extracellular]
   MetaNetX MNXR96081
   Note: D-aspartate may exit by diffusion or require specific transporters.

3959. MAR07666
   biotin [extracellular] + H+ [extracellular] → biotin [cytosol] + H+ [cytosol]
   Genes: SLC16A1
   MetaNetX MNXR96334

3960. MAR07665
   biotin [cytosol] ⇌ biotin [nucleus]
   Rhea 28461, 28458; MetaNetX MNXR96333

3961. Biotin Reversible Transport via Proton Symport, Mitochondria (MAR00093), EC 3.5.1.12
   biotin [cytosol] + H+ [cytosol] ⇌ H+ [mitochondria] + biotin [mitochondria]
   Genes: SLC16A1
   Evidence: PMID 12949353, 15121743, 16011464
   MetaNetX MNXR96334

3962. Release of Biotin Across the Basolatral Membrane (MAR06870)
   biotin [cytosol] → biotin [extracellular]
   Evidence: PMID 1953660, 21749321
   Rhea 28459, 28458; MetaNetX MNXR96333
   Note: https://doi.org/10.1258/000456306775141713 chapter 16, page 339-340

3963. MAR07667
   ATP [cytosol] + biotin [extracellular] + H2O [cytosol] + 2 Na+ [extracellular] → ADP [cytosol] + biotin [cytosol] + H+ [cytosol] + 2 Na+ [cytosol] + Pi [cytosol]
   Genes: SLC5A6
   MetaNetX MNXR96336

3964. MAR09609
   biotin [extracellular] + 2 Na+ [extracellular] → biotin [cytosol] + 2 Na+ [cytosol]
   Genes: SLC5A6

3965. Biotin Transport via Sodium Symport (MAR00094)
   ATP [cytosol] + biotin [extracellular] + H2O [cytosol] + Na+ [extracellular] → ADP [cytosol] + biotin [cytosol] + H+ [cytosol] + Na+ [cytosol] + Pi [cytosol]
   Genes: SLC5A6
   Evidence: PMID 10329687, 10334869, 12646417, 15561972, 9516450
   MetaNetX MNXR96336

3966. Biotin Uptake (Antiport) (MAR00095)
   biotin [extracellular] + H+ [cytosol] → biotin [cytosol] + H+ [extracellular]
   Genes: SLC19A3
   Evidence: PMID 14770311, 15623830
   MetaNetX MNXR96337

3967. MAR08015
   vitamin D3 [cytosol] → vitamin D3 [extracellular]
   MetaNetX MNXR105203

3968. MAR08364
   acetone [extracellular] + H+ [extracellular] → acetone [cytosol] + H+ [cytosol]
   Genes: SLC16A7 or SLC16A3 or SLC16A1
   MetaNetX MNXR95230

3969. MAR08365
   acetone [cytosol] + H+ [inner mitochondria] → acetone [mitochondria] + H+ [mitochondria]
   Genes: SLC16A1
   MetaNetX MNXR95230

3970. Free Diffusion (MAR02222)
   acetone [mitochondria] → acetone [extracellular]
   Evidence: PMID 4358819

3971. MAR08922
   2 ATP [cytosol] + 2 H2O [cytosol] + 3 L-metanephrine [cytosol] → 2 ADP [cytosol] + 2 H+ [cytosol] + 3 L-metanephrine [extracellular] + 2 Pi [cytosol]
   MetaNetX MNXR101465

3972. Transport of Metanephrine (MAR10480)
   L-metanephrine [extracellular] ⇌ L-metanephrine [cytosol]
   Evidence: PMID 24870542

3973. Metanephrine Secretion via Secretory Vesicle (ATP Driven) (MAR01518), EC 1.1.1.37
   ATP [cytosol] + H2O [cytosol] + L-metanephrine [cytosol] → ADP [cytosol] + H+ [cytosol] + L-metanephrine [extracellular] + Pi [cytosol]
   MetaNetX MNXR101465

3974. MAR08923
   ATP [cytosol] + H2O [cytosol] + phylloquinone [extracellular] → ADP [cytosol] + H+ [cytosol] + phylloquinone [cytosol] + Pi [cytosol]
   MetaNetX MNXR102652

3975. Transport of Vitamin K into Lymph (MAR07659)
   phylloquinone [cytosol] → phylloquinone [extracellular]
   Evidence: PMID 18841274
   MetaNetX MNXR105205

3976. MAR08929
   D-proline [extracellular] + H+ [extracellular] → D-proline [cytosol] + H+ [cytosol]
   Genes: SLC36A1
   MetaNetX MNXR103188

3977. MAR08928
   D-proline [cytosol] + H+ [cytosol] ⇌ D-proline [lysosome] + H+ [lysosome]
   Genes: SLC36A1
   MetaNetX MNXR103188

3978. D-Proline Transport, Extracellular (MAR08988)
   D-proline [cytosol] ⇌ D-proline [extracellular]
   MetaNetX MNXR103209
   Note: added during gap-filling. Diffusion into the blood is assumed.

3979. MAR09178
   etiocholanolone [cytosol] ⇌ etiocholanolone [extracellular]

3980. MAR09180
   D-ornithine [cytosol] ⇌ D-ornithine [extracellular]

3981. Transport of Ornithine, Extracellular Space (MAR11844)
   D-ornithine [cytosol] + H+ [extracellular] ⇌ D-ornithine [extracellular] + H+ [cytosol]
   Evidence: PMID 12807890

3982. MAR09195
   creatinine [cytosol] ⇌ creatinine [extracellular]
   Genes: SLC22A2

3983. MAR09619
   creatinine [extracellular] + H+ [extracellular] → creatinine [cytosol] + H+ [cytosol]
   Genes: SLC47A1 or SLC47A2

3984. MAR02116
   vitamin D3 [cytosol] + H+ [inner mitochondria] → H+ [mitochondria] + vitamin D3 [mitochondria]
   Genes: FOSL1

3985. Vitamin D3 Transport from Mitochondria (MAR01822)
   vitamin D3 [mitochondria] ⇌ vitamin D3 [cytosol]
   MetaNetX MNXR105203

3986. MAR02127
   calcitriol [cytosol] ⇌ calcitriol [mitochondria]

3987. calcitriol,adrenodoxin:oxygen oxidoreductase (24-hydroxylating) (MAR02141), EC 1.14.13.126
   calcitriol + H+ + NADPH + O2 → calcitetrol + H2O + NADP+  (mitochondria)
   Genes: CYP24A1
   Rhea 24964; KEGG R09515

3988. MAR04743
   5-aminolevulinate [cytosol] ⇌ 5-aminolevulinate [mitochondria]
   Rhea 64819, 64816; MetaNetX MNXR95062

3989. MAR01104
   leukotriene B4 [cytosol] ⇌ leukotriene B4 [peroxisome]

3990. MAR01286
   leukotriene E4 [cytosol] → leukotriene E4 [peroxisome]

3991. MAR09179
   D-ornithine [cytosol] ⇌ D-ornithine [peroxisome]

3992. Transport of Ornithine, Peroxisomal (MAR11843)
   D-ornithine [peroxisome] + H+ [cytosol] ⇌ D-ornithine [cytosol] + H+ [peroxisome]
   Evidence: PMID 12807890

3993. MAR01089
   leukotriene E4 [cytosol] ⇌ leukotriene E4 [nucleus]

3994. MAR01094
   leukotriene A4 [cytosol] ⇌ leukotriene A4 [nucleus]

3995. MAR05424
   N-acetylneuraminate [cytosol] ⇌ N-acetylneuraminate [nucleus]
   Rhea 28994, 28991; MetaNetX MNXR95292

3996. MAR07196
   H+ [cytosol] + N-acetylneuraminate [cytosol] ⇌ H+ [lysosome] + N-acetylneuraminate [lysosome]
   Genes: SLC17A5
   Rhea 28990, 28987; MetaNetX MNXR95291

3997. Transport of Thromboxane B2 (MAR01316)
   thromboxane B2 [cytosol] ⇌ thromboxane B2 [endoplasmic reticulum]
   Rhea 50995, 50992; MetaNetX MNXR106236

3998. MAR01672
   7alpha-hydroxycholest-4-en-3-one [cytosol] ⇌ 7alpha-hydroxycholest-4-en-3-one [endoplasmic reticulum]
   Evidence: PMID 12543708
   MetaNetX MNXR105234

3999. Active Transport (MAR02297)
   7alpha-hydroxycholest-4-en-3-one [endoplasmic reticulum] + ATP [endoplasmic reticulum] + H2O [endoplasmic reticulum] → 7alpha-hydroxycholest-4-en-3-one [cytosol] + ADP [endoplasmic reticulum] + H+ [endoplasmic reticulum] + Pi [endoplasmic reticulum]
   Evidence: PMID 12543708
   MetaNetX MNXR105427

4000. Transport of 7Alpha-Hydroxycholest-4-En-3-One, Active Transport (MAR11383)
   7alpha-hydroxycholest-4-en-3-one [cytosol] + ATP [cytosol] + H2O [cytosol] → ADP [cytosol] + H+ [cytosol] + Pi [cytosol] + 7alpha-hydroxycholest-4-en-3-one [extracellular]
   Genes: ABCB11 or ABCC3 or ABCC11
   Evidence: PMID 19498215

4001. Transport of 7Alpha-Hydroxycholest-4-En-3-One, Sodium Symport (MAR11384)
   7alpha-hydroxycholest-4-en-3-one [cytosol] + Na+ [cytosol] ⇌ Na+ [extracellular] + 7alpha-hydroxycholest-4-en-3-one [extracellular]
   Genes: SLC10A1
   Evidence: PMID 19498215

4002. MAR08553
   LTD4 [cytosol] ⇌ LTD4 [endoplasmic reticulum]
   MetaNetX MNXR101047

4003. MAR08914
   leukotriene A4 [cytosol] ⇌ leukotriene A4 [endoplasmic reticulum]
   MetaNetX MNXR101044

4004. MAR08915
   leukotriene B4 [cytosol] ⇌ leukotriene B4 [endoplasmic reticulum]
   MetaNetX MNXR101045

4005. MAR09177
   etiocholanolone [cytosol] ⇌ etiocholanolone [endoplasmic reticulum]

4006. Transport of 3Alpha-Hydroxy-5Beta-Androstan-17-One, Endoplasmatic Reticulum (MAR11853)
   ATP [cytosol] + etiocholanolone [endoplasmic reticulum] + H2O [cytosol] → ADP [cytosol] + etiocholanolone [cytosol] + H+ [cytosol] + Pi [cytosol]
   Evidence: PMID 15290871

4007. Transport of 3Alpha-Hydroxy-5Beta-Androstan-17-One, Extracellular (MAR11759)
   ATP [cytosol] + etiocholanolone [cytosol] + H2O [cytosol] → ADP [cytosol] + etiocholanolone [extracellular] + H+ [cytosol] + Pi [cytosol]
   Genes: ABCB1
   Evidence: PMID 15290871

4008. Histamine Secretion via Secretory Vesicle (ATP Driven) (MAR01442), EC 2.7.1.1
   ATP [cytosol] + H2O [cytosol] + histamine [cytosol] → ADP [cytosol] + H+ [cytosol] + histamine [extracellular] + Pi [cytosol]
   Genes: SLC18A1 or SLC18A2
   Evidence: PMID 12827358, 15383652
   MetaNetX MNXR100640

4009. Transport of Pristanoyl Coenzyme A, Peroxisomal (MAR01647)
   Pristanoyl Coenzyme A [peroxisome] ⇌ Pristanoyl Coenzyme A [cytosol]
   MetaNetX MNXR103184

4010. Transport of Pristanoylcoa from Cytosol to Peroxisomes. (MAR06775)
   ATP [cytosol] + H2O [cytosol] + Pristanoyl Coenzyme A [cytosol] → ADP [cytosol] + H+ [cytosol] + Pi [cytosol] + Pristanoyl Coenzyme A [peroxisome]
   Genes: ABCD3
   Evidence: PMID 11356164
   MetaNetX MNXR103183

4011. Phosphatidylserine Scramblase (MAR01657)
   PS-LD pool [cytosol] ⇌ PS-LD pool [Golgi apparatus]
   Evidence: PMID 10856717
   MetaNetX MNXR103316

4012. Phosphatidylserine Flippase (MAR01661)
   ATP [cytosol] + H2O [cytosol] + PS-LD pool [extracellular] → ADP [cytosol] + H+ [cytosol] + Pi [cytosol] + PS-LD pool [cytosol]
   Genes: ATP8A1 or ATP10A
   Evidence: PMID 10198212, 10856717, 11353404
   MetaNetX MNXR103247

4013. Phosphatidylserine Flippase (MAR01664)
   ATP [cytosol] + H2O [cytosol] + PS-LD pool [cytosol] → ADP [cytosol] + H+ [cytosol] + Pi [cytosol] + PS-LD pool [mitochondria]
   Genes: ATP8A1 or ATP10A
   Evidence: PMID 10198212, 10856717, 11353404
   MetaNetX MNXR103249

4014. Transport of Phosphatidylserine (MAR01669), EC 2.7.8.8
   PS-LD pool [extracellular] ⇌ PS-LD pool [cytosol]
   MetaNetX MNXR103316

4015. Phosphatidylserine Transport by ABCa1 (MAR09901)
   ATP [cytosol] + H2O [cytosol] + PS-LD pool [cytosol] → ADP [cytosol] + H+ [cytosol] + Pi [cytosol] + PS-LD pool [extracellular]
   Genes: ABCA1

4016. Release of B12 by SIMPle Diffusion (MAR06873)
   cobamide-coenzyme [cytosol] → cobamide-coenzyme [extracellular]
   MetaNetX MNXR96480
   Note: https://books.google.se/books/about/Advanced_Nutrition_and_Human_Metabolism.html?id=6CBrPX8oIX8C Sareen S. Gropper, Jack L. Smith, James L. Groff (2009) Advanced nutrition and human metabolism, Wadsworth cengage learning, 5th edition, page 359-360.

4017. Transport of Adenosylcobalamin into the Intestine (MAR06884)
   cobamide-coenzyme [extracellular] → cobamide-coenzyme [cytosol]
   Genes: CUBN and CBLIF and AMN
   Evidence: PMID 19832808
   Note: Janos Zempleni, Robert B. Rucker, Donald B. McCormick, John W. Suttie (2007) Handbook of vitamins, CRC press, chapter 13, page 418-422

4018. Transport of Glycylproline by the Apical Pept1 Amino Acid Transporters (MAR06913)
   H+ [extracellular] + Glycylproline [extracellular] → H+ [cytosol] + Glycylproline [cytosol]
   Genes: SLC15A1
   Evidence: PMID 7858848, 14965252, 14977407, 10330047
   MetaNetX MNXR100359

4019. Transport of Glycylproline (MAR10486)
   Glycylproline [cytosol] ⇌ Glycylproline [extracellular]
   Evidence: PMID 24870542

4020. Transport of Leucylleucine by the Apical Pept1 Amino Acid Transporters (MAR07150)
   H+ [extracellular] + Leucylleucine [extracellular] → H+ [cytosol] + Leucylleucine [cytosol]
   Genes: SLC15A1
   Evidence: PMID 7858848, 14965252, 14977407, 10330047
   MetaNetX MNXR101051

4021. Transport of Leucylleucine, Reversible (MAR10485)
   Leucylleucine [cytosol] ⇌ Leucylleucine [extracellular]
   Evidence: PMID 24870542

4022. Transport of Prolylglycine by the Apical Pept1 Amino Acid Transporters (MAR07192)
   H+ [extracellular] + L-Prolinylglycine [extracellular] → H+ [cytosol] + L-Prolinylglycine [cytosol]
   Genes: SLC15A1
   Evidence: PMID 7858848, 14965252, 14977407, 10330047
   MetaNetX MNXR103189

4023. Transport of Prolylglycine (MAR10487)
   L-Prolinylglycine [cytosol] ⇌ L-Prolinylglycine [extracellular]
   Evidence: PMID 24870542

4024. Tanslocation of 1-Alpha, 25-Dihydroxyvitamin D3 to Nucleus (MAR07750)
   calcitriol [cytosol] → calcitriol [nucleus]
   Evidence: PMID 16374421
   MetaNetX MNXR94713

4025. Vitamin Transport by ABCa4 (MAR09903)
   ATP [cytosol] + H2O [cytosol] + retinal [extracellular] → ADP [cytosol] + H+ [cytosol] + Pi [cytosol] + retinal [cytosol]
   Genes: ABCA4

4026. Transport of Retinal (MAR10483)
   retinal [cytosol] ⇌ retinal [extracellular]
   Evidence: PMID 24870542

4027. Transport of 6Z,9Z-Octadecadienoylcarnitine (MAR09914)
   (6Z,9Z)-octadecadienoylcarnitine [cytosol] + Na+ [cytosol] → Na+ [extracellular] + (6Z,9Z)-octadecadienoylcarnitine [extracellular]
   Genes: SLC22A5

4028. Transport of 6Z,9Z-Octadecadienoylcarnitine (MAR11272)
   (6Z,9Z)-octadecadienoylcarnitine [extracellular] ⇌ (6Z,9Z)-octadecadienoylcarnitine [cytosol]

4029. Transport of L-Oleoylcarnitine (MAR09915)
   Na+ [cytosol] + octadecenoylcarnitine(5) [cytosol] → Na+ [extracellular] + octadecenoylcarnitine(5) [extracellular]
   Genes: SLC22A5

4030. Transport of L-Oleoylcarnitine (MAR11274)
   octadecenoylcarnitine(5) [extracellular] ⇌ octadecenoylcarnitine(5) [cytosol]

4031. Transport of O-Octadecanoyl-R-Carnitine (MAR09916)
   Na+ [cytosol] + stearoylcarnitine [cytosol] → Na+ [extracellular] + stearoylcarnitine [extracellular]
   Genes: SLC22A5

4032. Transport of O-Octadecanoyl-R-Carnitine (MAR11277)
   stearoylcarnitine [extracellular] ⇌ stearoylcarnitine [cytosol]

4033. Transport of Palmitoleoyl-Carnitine (MAR09918)
   Na+ [cytosol] + palmitoleoyl-carnitine [cytosol] → Na+ [extracellular] + palmitoleoyl-carnitine [extracellular]
   Genes: SLC22A5

4034. Transport of Palmitoleoyl-Carnitine (MAR11270)
   palmitoleoyl-carnitine [extracellular] ⇌ palmitoleoyl-carnitine [cytosol]

4035. Transport of Tetradecanoyl Carnitine, Sodium Symport (MAR09961), EC 3.1.1.4
   Na+ [cytosol] + tetradecenoylcarnitine(5) [cytosol] ⇌ Na+ [extracellular] + tetradecenoylcarnitine(5) [extracellular]

4036. Transport of Tetradecanoyl Carnitine (MAR11280)
   tetradecenoylcarnitine(5) [extracellular] ⇌ tetradecenoylcarnitine(5) [cytosol]
   Evidence: PMID 19720082
   MetaNetX MNXR104751

4037. Transport of 12-Hydroperoxyeicosa-5, 8, 10, 14-Tetraenoate, by FATP (MAR09962), EC 3.1.1.4
   12(S)-HPETE [cytosol] + ATP [cytosol] + H2O [cytosol] → 12(S)-HPETE [extracellular] + ADP [cytosol] + H+ [cytosol] + Pi [cytosol]
   Evidence: PMID 9831619, 5555776, 23104810

4038. Transport of 12-Hydroperoxyeicosa-5, 8, 10, 14-Tetraenoate, by Diffusion (MAR11569)
   12(S)-HPETE [extracellular] → 12(S)-HPETE [cytosol]
   Evidence: PMID 17494091, 17164132, 8593700

4039. Transport of 15(S)-HPETE, Active Transport (MAR09963), EC 3.1.1.4
   15(S)-HPETE [cytosol] + ATP [cytosol] + H2O [cytosol] → ADP [cytosol] + H+ [cytosol] + Pi [cytosol] + 15(S)-HPETE [extracellular]
   Evidence: PMID 23104810

4040. Transport of 15(S)-HPETE, Diffusion (MAR11570)
   15(S)-HPETE [extracellular] → 15(S)-HPETE [cytosol]
   Evidence: PMID 17494091, 17164132, 8593700

4041. Transport of 5-Amino-4-Oxopentanoate, Proton Symport (MAR09985), EC 3.1.1.4
   5-aminolevulinate [cytosol] + 2 H+ [cytosol] ⇌ 2 H+ [extracellular] + 5-aminolevulinate [extracellular]
   Genes: SLC15A1
   Evidence: PMID 19789362